487.517 (emmamglass/Bacterial_Pathogens_GENRE_Database): Methane metabolism
Organism: Neisseria meningitidis
8 reactions and 9 genes.
The model file names no subsystems; reactions are grouped by the subsystem or pathway that their identifiers have in BiGG, VMH, KEGG or MetaCyc, so a group may be only a fragment of its pathway.
Identifiers like mhaz:BHR79_08810 are KEGG genes, often of other species, which seem to stand in for this genome's matching genes.

1. Formylmethanofuran:(acceptor) oxidoreductase (rxn06294_c), EC 1.2.99.5
   Formylmethanofuran + H2O + A ⇌ Methanofuran + CO2 + AH2  (cytosol)
   Genes: mhaz:BHR79_08810 or has:Halsa_2209 or mfo:Metfor_0930

2. rxn07849 (rxn07849_c), EC 1.2.99.5
   H2O + Formylmethanofuran ⇌ Formate + Methanofuran  (cytosol)
   Genes: mhaz:BHR79_08810 or has:Halsa_2209 or mfo:Metfor_0930

3. Formate dehydrogenase (NADP+) (rxn33750_c), EC 1.17.1.10, 1.2.1.43
   NADP + Formate → NADPH + CO2  (cytosol)
   Genes: geb:GM18_3695

4. S-FORMYLGLUTATHIONE-HYDROLASE-RXN (rxn38706_c), EC 3.1.2.12
   H2O + S-Formylglutathione ⇌ GSH + Formate + H+  (cytosol)
   Genes: nmd:NMBG2136_1210

5. RXN-2962 (rxn38970_c), EC 1.-.-.-, 1.1.1.284
   S-(Hydroxymethyl)glutathione + NAD ⇌ S-Formylglutathione + NADH + H+  (cytosol)
   Genes: nme:NMB1304

6. Fructose-Bisphosphate Aldolase, Putative (rxn31335_c), EC 4.1.2.13
   Glycerone-phosphate + Glyceraldehyde3-phosphate ⇌ D-fructose-1,6-bisphosphate  (cytosol)
   Genes: nmd:NMBG2136_0351

7. Fructose-1,6-Bisphosphatase, Putative / D-Fructose-1,6-Bisphosphate 1-Phosphohydrolase, Putative / Fbpase, Putative (rxn31218_c), EC 3.1.3.11
   D-fructose-1,6-bisphosphate + H2O ⇌ Phosphate + D-fructose-6-phosphate  (cytosol)
   Genes: nma:NMA1259

8. 5,10-methylenetetrahydromethanopterin:glycine hydroxymethyltransferase (rxn15964_c), EC 2.1.2.-, 2.1.2.1
   H4MPT + L-Serine ⇌ 5,10-Methylenetetrahydromethanopterin + H2O + Glycine  (cytosol)
   Genes: nma:NMA1254